Bacillus_cereus_03BB108_SEED_model (yw595/SEED): Terpenoid backbone biosynthesis
Organism: Bacillus cereus 03BB108
13 reactions and 10 genes.
The model file names no subsystems; reactions are grouped by the subsystem or pathway that their identifiers have in BiGG, VMH, KEGG or MetaCyc, so a group may be only a fragment of its pathway.

1. 1-hydroxy-2-methyl-2-(E)-butenyl 4-diphosphate reductase (ipdp), EC 1.17.1.2
   NADH + H+ + 1-Hydroxy-2-methyl-2-butenyl 4-diphosphate => H2O + NAD + Isopentenyldiphosphate  (cytosol)
   Genes: peg.3898

2. Isopentenyl-diphosphate delta3-delta2-isomerase, EC 5.3.3.2
   Isopentenyldiphosphate <=> DMAPP  (cytosol)
   Genes: peg.4281

3. Dimethylallyl-diphosphate:isopentenyl-diphosphate, EC 2.5.1.10
   Isopentenyldiphosphate + DMAPP => PPi + Geranyldiphosphate  (cytosol)
   Genes: peg.4011

4. Geranyl-diphosphate:isopentenyl-diphosphate geranyltrans-transferase, EC 2.5.1.10
   Isopentenyldiphosphate + Geranyldiphosphate => PPi + Farnesyldiphosphate  (cytosol)
   Genes: peg.4011

5. trans,trans-Farnesyl-diphosphate:isopentenyl-diphosphate, EC 2.5.1.29
   Isopentenyldiphosphate + Farnesyldiphosphate => PPi + Geranylgeranyl diphosphate  (cytosol)
   Genes: peg.4265 and peg.4267

6. di-trans,poly-cis-Decaprenyl-diphosphate:isopentenyl-diphosphate, EC 2.5.1.31
   7 Isopentenyldiphosphate + trans,trans,cis-Geranylgeranyl diphosphate => 7 PPi + Bactoprenyl diphosphate  (cytosol)
   Genes: peg.2263

7. 1-hydroxy-2-methyl-2-(E)-butenyl 4-diphosphate reductase (dmpp), EC 1.17.1.2
   NADH + H+ + 1-Hydroxy-2-methyl-2-butenyl 4-diphosphate => H2O + NAD + DMAPP  (cytosol)
   Genes: peg.3898

8. isopentenyl-diphosphate:NAD(P)+ oxidoreductase, EC 1.17.1.2
   NADPH + H+ + 1-Hydroxy-2-methyl-2-butenyl 4-diphosphate => H2O + NADP + Isopentenyldiphosphate  (cytosol)
   Genes: peg.3898

9. dimethyallyl diphosphate:NADP+ oxidoreductase, EC 1.17.1.2
   NADPH + H+ + 1-Hydroxy-2-methyl-2-butenyl 4-diphosphate => H2O + NADP + DMAPP  (cytosol)
   Genes: peg.3898

10. 1-Deoxy-D-xylulose-5-phosphate isomeroreductase, EC 1.1.1.267
   NADP + 2-C-methyl-D-erythritol4-phosphate <=> NADPH + H+ + 1-deoxy-D-xylulose5-phosphate  (cytosol)
   Genes: (peg.444) or (peg.2261)

11. CTP: 2-C-Methyl-D-erythritol 4-phosphate cytidylyltransferase, EC 2.7.7.60
   CTP + 2-C-methyl-D-erythritol4-phosphate <=> PPi + 4--cytidine5-diphospho-2-C-methyl-D-erythritol  (cytosol)
   Genes: AUTOCOMPLETION

12. ATP: 4-(Cytidine 5'-diphospho)-2-C-methyl-D-erythritol, EC 2.7.1.148
   ATP + 4--cytidine5-diphospho-2-C-methyl-D-erythritol <=> ADP + 2-phospho-4--cytidine5-diphospho-2-C-methyl-D-erythritol  (cytosol)
   Genes: peg.5037

13. 2-Phospho-4-(cytidine 5'-diphospho)-2-C-methyl-D-erythritol, EC 4.6.1.12
   2-phospho-4--cytidine5-diphospho-2-C-methyl-D-erythritol <=> CMP + 2-C-methyl-D-erythritol2-4-cyclodiphosphate  (cytosol)
   Genes: AUTOCOMPLETION